UMP biosynthesis II in an organism or community that the file does not name
Subsystem of Muricauda_eckloniae (AuReMe/HoloInteract), a genome-scale metabolic model of an organism or community that the file does not name. It holds 6 reactions and 11 genes.
The model file names no subsystems; reactions are grouped by the subsystem or pathway that their identifiers have in BiGG, VMH, KEGG or MetaCyc, so a group may be only a fragment of its pathway.

- 2 ATP + L-glutamine + hydrogencarbonate + H2O -> L-glutamate + carbamoyl phosphate + 2 ADP + phosphate + 2 H+ in the cytosol. Carbon-dioxide:L-glutamine amido-ligase (ADP-forming,, encoded by (BSI__Clin_U_DA1__k141_137024_393) or (BSI__Clin_U_DA1__k141_194361_352) or (BSI__Clin_U_DA1__k141_194361_109) or (BSI__Clin_U_DA1__k141_17063_167).
- L-aspartate + carbamoyl phosphate -> H+ + N-carbamoyl-L-aspartate + phosphate in the cytosol. Carbamoyl-phosphate:L-aspartate carbamoyltransferase, encoded by BSI__Clin_U_DA1__k141_156287_58.
- H+ + N-carbamoyl-L-aspartate -> (S)-dihydroorotate + H2O in the cytosol. (S)-Dihydroorotate amidohydrolase, encoded by (BSI__Clin_U_DA1__k141_60529_125) or (BSI__Clin_U_DA1__k141_17063_14) or (BSI__Clin_U_DA1__k141_60529_510).
- (S)-dihydroorotate + fumarate -> orotate + succinate in the cytosol. (S)-Dihydroorotate:oxygen oxidoreductase, encoded by BSI__Clin_U_DA1__k141_137024_103.
- 5-phospho-α-D-ribose 1-diphosphate + orotate -> orotidine 5'-phosphate + diphosphate in the cytosol. Orotidine-5'-phosphate:pyrophosphate phosphoribosyltransferase, encoded by BSI__Clin_U_DA1__k141_33122_50.
- H+ + orotidine 5'-phosphate -> CO2 + UMP in the cytosol. Orotidine-5'-phosphate carboxy-lyase, encoded by (BSI__Clin_U_DA1__k141_33122_50) or (BSI__Clin_U_DA1__k141_137024_50).